# Metabolic pathways - Acidovorax sp. JS42 (part 1 of 8)
KEGG pathway ajs01100
Organism: Acidovorax sp. JS42 (Prokaryotes > Bacteria > Betaproteobacteria > Acidovorax)
Genes are placed on KEGG's reference pathway by orthology. The organism may not use every step.
Class: Pathway map

## Fatty acid biosynthesis, elongation (module M00083, complete in this genome)
Step 1: Acetyl-[acyl-carrier protein] + Malonyl-[acyl-carrier protein] <=> Acetoacetyl-[acp]. Acetyl-[acyl-carrier protein] + Malonyl-[acyl-carrier protein] <=> Acetoacetyl-[acp] + CO2 + Acyl-carrier protein (R04355, EC 2.3.1.179, 2.3.1.41). Catalysed by 3-oxoacyl-[acyl-carrier-protein] synthase I: Ajs_0526; 3-oxoacyl-[acyl-carrier-protein] synthase II: Ajs_2442, Ajs_3276.
Step 2: Acetoacetyl-[acp] <=> (3R)-3-Hydroxybutanoyl-[acyl-carrier protein]. (3R)-3-Hydroxybutanoyl-[acyl-carrier protein] + NADP+ <=> Acetoacetyl-[acp] + NADPH + H+ (R04533, EC 1.1.1.100). Catalysed by 3-oxoacyl-[acyl-carrier protein] reductase: Ajs_3278, Ajs_3977.
Step 3: (3R)-3-Hydroxybutanoyl-[acyl-carrier protein] <=> But-2-enoyl-[acyl-carrier protein]. (3R)-3-Hydroxybutanoyl-[acyl-carrier protein] <=> But-2-enoyl-[acyl-carrier protein] + H2O (R04428, EC 4.2.1.59). Catalysed by 3-hydroxyacyl-[acyl-carrier protein] dehydratase / trans-2-decenoyl-[acyl-carrier protein] isomerase: Ajs_0525; 3-hydroxyacyl-[acyl-carrier-protein] dehydratase: Ajs_2574.
Step 4: But-2-enoyl-[acyl-carrier protein] <=> Butyryl-[acp]. Butyryl-[acp] + NAD+ <=> But-2-enoyl-[acyl-carrier protein] + NADH + H+ (R04429, EC 1.3.1.9). Catalysed by enoyl-[acyl-carrier protein] reductase I: Ajs_1809. Alternatively: Butyryl-[acp] + NADP+ <=> But-2-enoyl-[acyl-carrier protein] + NADPH + H+ (R04430, EC 1.3.1.10). Catalysed by enoyl-[acyl-carrier protein] reductase I: Ajs_1809.
Step 5: Butyryl-[acp] + Malonyl-[acyl-carrier protein] <=> 3-Oxohexanoyl-[acp]. Butyryl-[acp] + Malonyl-[acyl-carrier protein] <=> 3-Oxohexanoyl-[acp] + CO2 + Acyl-carrier protein (R04952, EC 2.3.1.179, 2.3.1.41). Catalysed by 3-oxoacyl-[acyl-carrier-protein] synthase I: Ajs_0526; 3-oxoacyl-[acyl-carrier-protein] synthase II: Ajs_2442, Ajs_3276.
Step 6: 3-Oxohexanoyl-[acp] <=> (3R)-3-Hydroxyhexanoyl-[acyl-carrier protein]. (3R)-3-Hydroxyhexanoyl-[acyl-carrier protein] + NADP+ <=> 3-Oxohexanoyl-[acp] + NADPH + H+ (R04953, EC 1.1.1.100). Catalysed by 3-oxoacyl-[acyl-carrier protein] reductase: Ajs_3278, Ajs_3977.
Step 7: (3R)-3-Hydroxyhexanoyl-[acyl-carrier protein] <=> trans-Hex-2-enoyl-[acp]. (3R)-3-Hydroxyhexanoyl-[acyl-carrier protein] <=> trans-Hex-2-enoyl-[acp] + H2O (R04954, EC 4.2.1.59). Catalysed by 3-hydroxyacyl-[acyl-carrier protein] dehydratase / trans-2-decenoyl-[acyl-carrier protein] isomerase: Ajs_0525; 3-hydroxyacyl-[acyl-carrier-protein] dehydratase: Ajs_2574.
Step 8: trans-Hex-2-enoyl-[acp] <=> Hexanoyl-[acp]. Hexanoyl-[acp] + NAD+ <=> trans-Hex-2-enoyl-[acp] + NADH + H+ (R04955, EC 1.3.1.9). Catalysed by enoyl-[acyl-carrier protein] reductase I: Ajs_1809. Alternatively: Hexanoyl-[acp] + NADP+ <=> trans-Hex-2-enoyl-[acp] + NADPH + H+ (R04956, EC 1.3.1.10). Catalysed by enoyl-[acyl-carrier protein] reductase I: Ajs_1809.
Step 9: Hexanoyl-[acp] + Malonyl-[acyl-carrier protein] <=> 3-Oxooctanoyl-[acp]. Hexanoyl-[acp] + Malonyl-[acyl-carrier protein] <=> 3-Oxooctanoyl-[acp] + CO2 + Acyl-carrier protein (R04957, EC 2.3.1.179, 2.3.1.41). Catalysed by 3-oxoacyl-[acyl-carrier-protein] synthase I: Ajs_0526; 3-oxoacyl-[acyl-carrier-protein] synthase II: Ajs_2442, Ajs_3276.
Step 10: 3-Oxooctanoyl-[acp] <=> (3R)-3-Hydroxyoctanoyl-[acyl-carrier protein]. (3R)-3-Hydroxyoctanoyl-[acyl-carrier protein] + NADP+ <=> 3-Oxooctanoyl-[acp] + NADPH + H+ (R04536, EC 1.1.1.100). Catalysed by 3-oxoacyl-[acyl-carrier protein] reductase: Ajs_3278, Ajs_3977.
Step 11: (3R)-3-Hydroxyoctanoyl-[acyl-carrier protein] <=> trans-Oct-2-enoyl-[acp]. (3R)-3-Hydroxyoctanoyl-[acyl-carrier protein] <=> trans-Oct-2-enoyl-[acp] + H2O (R04537, EC 4.2.1.59). Catalysed by 3-hydroxyacyl-[acyl-carrier protein] dehydratase / trans-2-decenoyl-[acyl-carrier protein] isomerase: Ajs_0525; 3-hydroxyacyl-[acyl-carrier-protein] dehydratase: Ajs_2574.
Step 12: trans-Oct-2-enoyl-[acp] <=> Octanoyl-[acp]. Octanoyl-[acp] + NAD+ <=> trans-Oct-2-enoyl-[acp] + NADH + H+ (R04958, EC 1.3.1.9). Catalysed by enoyl-[acyl-carrier protein] reductase I: Ajs_1809. Alternatively: Octanoyl-[acp] + NADP+ <=> trans-Oct-2-enoyl-[acp] + NADPH + H+ (R04959, EC 1.3.1.10). Catalysed by enoyl-[acyl-carrier protein] reductase I: Ajs_1809.
Step 13: Octanoyl-[acp] + Malonyl-[acyl-carrier protein] <=> 3-Oxodecanoyl-[acp]. Octanoyl-[acp] + Malonyl-[acyl-carrier protein] <=> 3-Oxodecanoyl-[acp] + CO2 + Acyl-carrier protein (R04960, EC 2.3.1.179, 2.3.1.41). Catalysed by 3-oxoacyl-[acyl-carrier-protein] synthase I: Ajs_0526; 3-oxoacyl-[acyl-carrier-protein] synthase II: Ajs_2442, Ajs_3276.
Step 14: 3-Oxodecanoyl-[acp] <=> (3R)-3-Hydroxydecanoyl-[acyl-carrier protein]. (3R)-3-Hydroxydecanoyl-[acyl-carrier protein] + NADP+ <=> 3-Oxodecanoyl-[acp] + NADPH (R04534, EC 1.1.1.100). Catalysed by 3-oxoacyl-[acyl-carrier protein] reductase: Ajs_3278, Ajs_3977.
Step 15: (3R)-3-Hydroxydecanoyl-[acyl-carrier protein] <=> trans-Dec-2-enoyl-[acp]. (3R)-3-Hydroxydecanoyl-[acyl-carrier protein] <=> trans-Dec-2-enoyl-[acp] + H2O (R04535, EC 4.2.1.59). Catalysed by 3-hydroxyacyl-[acyl-carrier protein] dehydratase / trans-2-decenoyl-[acyl-carrier protein] isomerase: Ajs_0525; 3-hydroxyacyl-[acyl-carrier-protein] dehydratase: Ajs_2574.
Step 16: trans-Dec-2-enoyl-[acp] <=> Decanoyl-[acp]. Decanoyl-[acp] + NAD+ <=> trans-Dec-2-enoyl-[acp] + NADH + H+ (R04961, EC 1.3.1.9). Catalysed by enoyl-[acyl-carrier protein] reductase I: Ajs_1809. Alternatively: Decanoyl-[acp] + NADP+ <=> trans-Dec-2-enoyl-[acp] + NADPH + H+ (R04962, EC 1.3.1.10). Catalysed by enoyl-[acyl-carrier protein] reductase I: Ajs_1809.
Step 17: Decanoyl-[acp] + Malonyl-[acyl-carrier protein] <=> 3-Oxododecanoyl-[acp]. Decanoyl-[acp] + Malonyl-[acyl-carrier protein] <=> 3-Oxododecanoyl-[acp] + CO2 + Acyl-carrier protein (R04963, EC 2.3.1.179, 2.3.1.41). Catalysed by 3-oxoacyl-[acyl-carrier-protein] synthase I: Ajs_0526; 3-oxoacyl-[acyl-carrier-protein] synthase II: Ajs_2442, Ajs_3276.
Step 18: 3-Oxododecanoyl-[acp] <=> (3R)-3-Hydroxydodecanoyl-[acyl-carrier protein]. (3R)-3-Hydroxydodecanoyl-[acyl-carrier protein] + NADP+ <=> 3-Oxododecanoyl-[acp] + NADPH + H+ (R04964, EC 1.1.1.100). Catalysed by 3-oxoacyl-[acyl-carrier protein] reductase: Ajs_3278, Ajs_3977.
Step 19: (3R)-3-Hydroxydodecanoyl-[acyl-carrier protein] <=> trans-Dodec-2-enoyl-[acp]. (3R)-3-Hydroxydodecanoyl-[acyl-carrier protein] <=> trans-Dodec-2-enoyl-[acp] + H2O (R04965, EC 4.2.1.59). Catalysed by 3-hydroxyacyl-[acyl-carrier protein] dehydratase / trans-2-decenoyl-[acyl-carrier protein] isomerase: Ajs_0525; 3-hydroxyacyl-[acyl-carrier-protein] dehydratase: Ajs_2574.
Step 20: trans-Dodec-2-enoyl-[acp] <=> Dodecanoyl-[acyl-carrier protein]. Dodecanoyl-[acyl-carrier protein] + NAD+ <=> trans-Dodec-2-enoyl-[acp] + NADH + H+ (R04724, EC 1.3.1.9). Catalysed by enoyl-[acyl-carrier protein] reductase I: Ajs_1809. Alternatively: Dodecanoyl-[acyl-carrier protein] + NADP+ <=> trans-Dodec-2-enoyl-[acp] + NADPH + H+ (R04725, EC 1.3.1.10). Catalysed by enoyl-[acyl-carrier protein] reductase I: Ajs_1809.
Step 21: Dodecanoyl-[acyl-carrier protein] + Malonyl-[acyl-carrier protein] <=> 3-Oxotetradecanoyl-[acp]. Dodecanoyl-[acyl-carrier protein] + Malonyl-[acyl-carrier protein] <=> 3-Oxotetradecanoyl-[acp] + CO2 + Acyl-carrier protein (R04726, EC 2.3.1.179, 2.3.1.41). Catalysed by 3-oxoacyl-[acyl-carrier-protein] synthase I: Ajs_0526; 3-oxoacyl-[acyl-carrier-protein] synthase II: Ajs_2442, Ajs_3276.
Step 22: 3-Oxotetradecanoyl-[acp] <=> (3R)-3-Hydroxytetradecanoyl-[acyl-carrier protein]. (3R)-3-Hydroxytetradecanoyl-[acyl-carrier protein] + NADP+ <=> 3-Oxotetradecanoyl-[acp] + NADPH + H+ (R04566, EC 1.1.1.100). Catalysed by 3-oxoacyl-[acyl-carrier protein] reductase: Ajs_3278, Ajs_3977.
Step 23: (3R)-3-Hydroxytetradecanoyl-[acyl-carrier protein] <=> trans-Tetradec-2-enoyl-[acp]. (3R)-3-Hydroxytetradecanoyl-[acyl-carrier protein] <=> trans-Tetradec-2-enoyl-[acp] + H2O (R04568, EC 4.2.1.59). Catalysed by 3-hydroxyacyl-[acyl-carrier protein] dehydratase / trans-2-decenoyl-[acyl-carrier protein] isomerase: Ajs_0525; 3-hydroxyacyl-[acyl-carrier-protein] dehydratase: Ajs_2574.
Step 24: trans-Tetradec-2-enoyl-[acp] <=> Tetradecanoyl-[acp]. Tetradecanoyl-[acp] + NAD+ <=> trans-Tetradec-2-enoyl-[acp] + NADH + H+ (R04966, EC 1.3.1.9). Catalysed by enoyl-[acyl-carrier protein] reductase I: Ajs_1809. Alternatively: Tetradecanoyl-[acp] + NADP+ <=> trans-Tetradec-2-enoyl-[acp] + NADPH + H+ (R04967, EC 1.3.1.10). Catalysed by enoyl-[acyl-carrier protein] reductase I: Ajs_1809.
Step 25: Tetradecanoyl-[acp] + Malonyl-[acyl-carrier protein] <=> 3-Oxohexadecanoyl-[acp]. Tetradecanoyl-[acp] + Malonyl-[acyl-carrier protein] <=> 3-Oxohexadecanoyl-[acp] + CO2 + Acyl-carrier protein (R04968, EC 2.3.1.179, 2.3.1.41). Catalysed by 3-oxoacyl-[acyl-carrier-protein] synthase I: Ajs_0526; 3-oxoacyl-[acyl-carrier-protein] synthase II: Ajs_2442, Ajs_3276.
Step 26: 3-Oxohexadecanoyl-[acp] <=> (3R)-3-Hydroxypalmitoyl-[acyl-carrier protein]. (3R)-3-Hydroxypalmitoyl-[acyl-carrier protein] + NADP+ <=> 3-Oxohexadecanoyl-[acp] + NADPH + H+ (R04543, EC 1.1.1.100). Catalysed by 3-oxoacyl-[acyl-carrier protein] reductase: Ajs_3278, Ajs_3977.
Step 27: (3R)-3-Hydroxypalmitoyl-[acyl-carrier protein] <=> trans-Hexadec-2-enoyl-[acp]. (3R)-3-Hydroxypalmitoyl-[acyl-carrier protein] <=> trans-Hexadec-2-enoyl-[acp] + H2O (R04544, EC 4.2.1.59). Catalysed by 3-hydroxyacyl-[acyl-carrier protein] dehydratase / trans-2-decenoyl-[acyl-carrier protein] isomerase: Ajs_0525; 3-hydroxyacyl-[acyl-carrier-protein] dehydratase: Ajs_2574.
Step 28: trans-Hexadec-2-enoyl-[acp] <=> Hexadecanoyl-[acp]. Hexadecanoyl-[acp] + NAD+ <=> trans-Hexadec-2-enoyl-[acp] + NADH + H+ (R04969, EC 1.3.1.9). Catalysed by enoyl-[acyl-carrier protein] reductase I: Ajs_1809. Alternatively: Hexadecanoyl-[acp] + NADP+ <=> trans-Hexadec-2-enoyl-[acp] + NADPH + H+ (R04970, EC 1.3.1.10). Catalysed by enoyl-[acyl-carrier protein] reductase I: Ajs_1809.

## beta-Oxidation (module M00087, complete in this genome)
Step 1: Palmitoyl-CoA <=> trans-Hexadec-2-enoyl-CoA. Palmitoyl-CoA + FAD <=> trans-Hexadec-2-enoyl-CoA + FADH2 (R01279, EC 1.3.8.7, 1.3.8.8). Catalysed by acyl-CoA dehydrogenase: Ajs_0062, Ajs_0118, Ajs_0230, Ajs_1777; long-chain-acyl-CoA dehydrogenase: Ajs_0103.
Step 2: trans-Hexadec-2-enoyl-CoA <=> (S)-3-Hydroxyhexadecanoyl-CoA. (S)-3-Hydroxyhexadecanoyl-CoA <=> trans-Hexadec-2-enoyl-CoA + H2O (R04738, EC 4.2.1.17). Catalysed by enoyl-CoA hydratase: Ajs_3623.
Step 3: (S)-3-Hydroxyhexadecanoyl-CoA <=> 3-Oxopalmitoyl-CoA. (S)-3-Hydroxyhexadecanoyl-CoA + NAD+ <=> 3-Oxopalmitoyl-CoA + NADH + H+ (R04737, EC 1.1.1.35). Catalysed by 3-hydroxyacyl-CoA dehydrogenase: Ajs_0594, Ajs_1684, Ajs_3739.
Step 4: 3-Oxopalmitoyl-CoA <=> Tetradecanoyl-CoA + Acetyl-CoA. Tetradecanoyl-CoA + Acetyl-CoA <=> CoA + 3-Oxopalmitoyl-CoA (R03991, EC 2.3.1.16). Catalysed by acetyl-CoA acyltransferase: Ajs_0105, Ajs_1685, Ajs_3738, Ajs_0595, Ajs_3548.
Step 5: Tetradecanoyl-CoA <=> trans-Tetradec-2-enoyl-CoA. Tetradecanoyl-CoA + FAD <=> trans-Tetradec-2-enoyl-CoA + FADH2 (R03990, EC 1.3.8.7, 1.3.8.8). Catalysed by acyl-CoA dehydrogenase: Ajs_0062, Ajs_0118, Ajs_0230, Ajs_1777; long-chain-acyl-CoA dehydrogenase: Ajs_0103.
Step 6: trans-Tetradec-2-enoyl-CoA <=> (S)-3-Hydroxytetradecanoyl-CoA. (S)-3-Hydroxytetradecanoyl-CoA <=> trans-Tetradec-2-enoyl-CoA + H2O (R04740, EC 4.2.1.17). Catalysed by enoyl-CoA hydratase: Ajs_3623.
Step 7: (S)-3-Hydroxytetradecanoyl-CoA <=> 3-Oxotetradecanoyl-CoA. (S)-3-Hydroxytetradecanoyl-CoA + NAD+ <=> 3-Oxotetradecanoyl-CoA + NADH (R04739, EC 1.1.1.35). Catalysed by 3-hydroxyacyl-CoA dehydrogenase: Ajs_0594, Ajs_1684, Ajs_3739.
Step 8: 3-Oxotetradecanoyl-CoA <=> Lauroyl-CoA + Acetyl-CoA. Lauroyl-CoA + Acetyl-CoA <=> CoA + 3-Oxotetradecanoyl-CoA (R03858, EC 2.3.1.16). Catalysed by acetyl-CoA acyltransferase: Ajs_0105, Ajs_1685, Ajs_3738, Ajs_0595, Ajs_3548.
Step 9: Lauroyl-CoA <=> 2-trans-Dodecenoyl-CoA. Lauroyl-CoA + FAD <=> 2-trans-Dodecenoyl-CoA + FADH2 (R03857, EC 1.3.8.7, 1.3.8.8). Catalysed by acyl-CoA dehydrogenase: Ajs_0062, Ajs_0118, Ajs_0230, Ajs_1777; long-chain-acyl-CoA dehydrogenase: Ajs_0103.
Step 10: 2-trans-Dodecenoyl-CoA <=> (S)-3-Hydroxydodecanoyl-CoA. (S)-3-Hydroxydodecanoyl-CoA <=> 2-trans-Dodecenoyl-CoA + H2O (R04170, EC 4.2.1.17). Catalysed by enoyl-CoA hydratase: Ajs_3623.
Step 11: (S)-3-Hydroxydodecanoyl-CoA <=> 3-Oxododecanoyl-CoA. (S)-3-Hydroxydodecanoyl-CoA + NAD+ <=> 3-Oxododecanoyl-CoA + NADH + H+ (R04741, EC 1.1.1.35). Catalysed by 3-hydroxyacyl-CoA dehydrogenase: Ajs_0594, Ajs_1684, Ajs_3739.
Step 12: 3-Oxododecanoyl-CoA <=> Decanoyl-CoA + Acetyl-CoA. Decanoyl-CoA + Acetyl-CoA <=> CoA + 3-Oxododecanoyl-CoA (R04742, EC 2.3.1.16). Catalysed by acetyl-CoA acyltransferase: Ajs_0105, Ajs_1685, Ajs_3738, Ajs_0595, Ajs_3548.
Step 13: Decanoyl-CoA <=> trans-Dec-2-enoyl-CoA. Decanoyl-CoA + FAD <=> trans-Dec-2-enoyl-CoA + FADH2 (R04754, EC 1.3.8.7, 1.3.8.8). Catalysed by acyl-CoA dehydrogenase: Ajs_0062, Ajs_0118, Ajs_0230, Ajs_1777; long-chain-acyl-CoA dehydrogenase: Ajs_0103.
Step 14: trans-Dec-2-enoyl-CoA <=> (S)-Hydroxydecanoyl-CoA. (S)-Hydroxydecanoyl-CoA <=> trans-Dec-2-enoyl-CoA + H2O (R04744, EC 4.2.1.17). Catalysed by enoyl-CoA hydratase: Ajs_3623.
Step 15: (S)-Hydroxydecanoyl-CoA <=> 3-Oxodecanoyl-CoA. (S)-Hydroxydecanoyl-CoA + NAD+ <=> 3-Oxodecanoyl-CoA + NADH + H+ (R04743, EC 1.1.1.35). Catalysed by 3-hydroxyacyl-CoA dehydrogenase: Ajs_0594, Ajs_1684, Ajs_3739.
Step 16: 3-Oxodecanoyl-CoA <=> Octanoyl-CoA + Acetyl-CoA. Octanoyl-CoA + Acetyl-CoA <=> CoA + 3-Oxodecanoyl-CoA (R03778, EC 2.3.1.16). Catalysed by acetyl-CoA acyltransferase: Ajs_0105, Ajs_1685, Ajs_3738, Ajs_0595, Ajs_3548.
Step 17: Octanoyl-CoA <=> trans-Oct-2-enoyl-CoA. Octanoyl-CoA + FAD <=> trans-Oct-2-enoyl-CoA + FADH2 (R03777, EC 1.3.8.7, 1.3.8.8). Catalysed by acyl-CoA dehydrogenase: Ajs_0062, Ajs_0118, Ajs_0230, Ajs_1777; long-chain-acyl-CoA dehydrogenase: Ajs_0103.
Step 18: trans-Oct-2-enoyl-CoA <=> (S)-3-Hydroxyoctanoyl-CoA. (S)-3-Hydroxyoctanoyl-CoA <=> trans-Oct-2-enoyl-CoA + H2O (R04746, EC 4.2.1.17). Catalysed by enoyl-CoA hydratase: Ajs_3623.
Step 19: (S)-3-Hydroxyoctanoyl-CoA <=> 3-Oxooctanoyl-CoA. (S)-3-Hydroxyoctanoyl-CoA + NAD+ <=> 3-Oxooctanoyl-CoA + NADH + H+ (R04745, EC 1.1.1.35). Catalysed by 3-hydroxyacyl-CoA dehydrogenase: Ajs_0594, Ajs_1684, Ajs_3739.
Step 20: 3-Oxooctanoyl-CoA <=> Hexanoyl-CoA + Acetyl-CoA. Hexanoyl-CoA + Acetyl-CoA <=> CoA + 3-Oxooctanoyl-CoA (R04747, EC 2.3.1.16). Catalysed by acetyl-CoA acyltransferase: Ajs_0105, Ajs_1685, Ajs_3738, Ajs_0595, Ajs_3548.
Step 21: Hexanoyl-CoA <=> trans-Hex-2-enoyl-CoA. Hexanoyl-CoA + FAD <=> trans-Hex-2-enoyl-CoA + FADH2 (R04751, EC 1.3.8.1, 1.3.8.7, 1.3.8.8). Catalysed by butyryl-CoA dehydrogenase: Ajs_3774; acyl-CoA dehydrogenase: Ajs_0062, Ajs_0118, Ajs_0230, Ajs_1777; long-chain-acyl-CoA dehydrogenase: Ajs_0103.
Step 22: trans-Hex-2-enoyl-CoA <=> (S)-Hydroxyhexanoyl-CoA. (S)-Hydroxyhexanoyl-CoA <=> trans-Hex-2-enoyl-CoA + H2O (R04749, EC 4.2.1.17). Catalysed by enoyl-CoA hydratase: Ajs_3623.
Step 23: (S)-Hydroxyhexanoyl-CoA <=> 3-Oxohexanoyl-CoA. (S)-Hydroxyhexanoyl-CoA + NAD+ <=> 3-Oxohexanoyl-CoA + NADH + H+ (R04748, EC 1.1.1.35). Catalysed by 3-hydroxyacyl-CoA dehydrogenase: Ajs_0594, Ajs_1684, Ajs_3739.
Step 24: 3-Oxohexanoyl-CoA <=> Butanoyl-CoA + Acetyl-CoA. Acetyl-CoA + Butanoyl-CoA <=> CoA + 3-Oxohexanoyl-CoA (R01177, EC 2.3.1.16, 2.3.1.9). Catalysed by acetyl-CoA C-acetyltransferase: Ajs_0014, Ajs_0105, Ajs_0124, Ajs_1685, Ajs_1931, Ajs_2073, Ajs_2317, Ajs_3738, Ajs_3776; acetyl-CoA acyltransferase: Ajs_0105, Ajs_1685, Ajs_3738, Ajs_0595, Ajs_3548.
Step 25: Butanoyl-CoA <=> Crotonoyl-CoA. Butanoyl-CoA + FAD <=> FADH2 + Crotonoyl-CoA (R01175, EC 1.3.8.1, 1.3.8.7). Catalysed by butyryl-CoA dehydrogenase: Ajs_3774; acyl-CoA dehydrogenase: Ajs_0062, Ajs_0118, Ajs_0230, Ajs_1777.
Step 26: Crotonoyl-CoA <=> (S)-3-Hydroxybutanoyl-CoA. (S)-3-Hydroxybutanoyl-CoA <=> Crotonoyl-CoA + H2O (R03026, EC 4.2.1.17). Catalysed by enoyl-CoA hydratase: Ajs_3623.
Step 27: (S)-3-Hydroxybutanoyl-CoA <=> Acetoacetyl-CoA. (S)-3-Hydroxybutanoyl-CoA + NAD+ <=> Acetoacetyl-CoA + NADH + H+ (R01975, EC 1.1.1.35). Catalysed by 3-hydroxyacyl-CoA dehydrogenase: Ajs_0594, Ajs_1684, Ajs_3739.
Step 28: Acetoacetyl-CoA <=> Acetyl-CoA. 2 Acetyl-CoA <=> CoA + Acetoacetyl-CoA (R00238, EC 2.3.1.16, 2.3.1.9). Catalysed by acetyl-CoA C-acetyltransferase: Ajs_0014, Ajs_0105, Ajs_0124, Ajs_1685, Ajs_1931, Ajs_2073, Ajs_2317, Ajs_3738, Ajs_3776; acetyl-CoA acyltransferase: Ajs_0105, Ajs_1685, Ajs_3738, Ajs_0595, Ajs_3548.

## Catechol meta-cleavage, catechol => acetyl-CoA / 4-methylcatechol => propanoyl-CoA (module M00569, complete in this genome)
Step 1: Catechol <=> 2-Hydroxymuconate semialdehyde. Catechol + Oxygen <=> 2-Hydroxymuconate semialdehyde (R00816, EC 1.13.11.2). Catalysed by catechol 2,3-dioxygenase: Ajs_0214, Ajs_0218.
Step 2: 2-Hydroxymuconate semialdehyde <=> 2-Hydroxymuconate. 2-Hydroxymuconate semialdehyde + NAD+ + H2O <=> 2-Hydroxymuconate + NADH + H+ (R02762, EC 1.2.1.85). Catalysed by aminomuconate-semialdehyde/2-hydroxymuconate-6-semialdehyde dehydrogenase: Ajs_0220.
Step 3: 2-Hydroxymuconate <=> gamma-Oxalocrotonate (R03966, EC 5.3.2.6). Catalysed by 4-oxalocrotonate tautomerase: Ajs_0227, Ajs_0336.
Step 4: gamma-Oxalocrotonate <=> 2-Hydroxy-2,4-pentadienoate. gamma-Oxalocrotonate <=> 2-Hydroxy-2,4-pentadienoate + CO2 (R02602, EC 4.1.1.77). Catalysed by 2-oxo-3-hexenedioate decarboxylase: Ajs_0225.
* Alternative to steps 2-4: 2-Hydroxymuconate semialdehyde <=> 2-Hydroxy-2,4-pentadienoate. 2-Hydroxy-2,4-pentadienoate + Formate <=> 2-Hydroxymuconate semialdehyde + H2O (R02604, EC 3.7.1.9). Catalysed by 2-hydroxymuconate-semialdehyde hydrolase: Ajs_0221.
Step 5: 2-Hydroxy-2,4-pentadienoate <=> 4-Hydroxy-2-oxopentanoate. 2-Hydroxy-2,4-pentadienoate + H2O <=> 4-Hydroxy-2-oxopentanoate (R02601, EC 4.2.1.80). Catalysed by 2-keto-4-pentenoate hydratase: Ajs_1712; 2-oxopent-4-enoate/cis-2-oxohex-4-enoate hydratase: Ajs_0222.
Step 6: 4-Hydroxy-2-oxopentanoate <=> Pyruvate + Acetaldehyde. Acetaldehyde + Pyruvate <=> 4-Hydroxy-2-oxopentanoate (R00750, EC 4.1.3.39). Catalysed by 4-hydroxy-2-oxovalerate/4-hydroxy-2-oxohexanoate aldolase: Ajs_0224.
Step 7: Acetaldehyde <=> Acetyl-CoA. Acetaldehyde + CoA + NAD+ <=> Acetyl-CoA + NADH + H+ (R00228, EC 1.2.1.10). Catalysed by acetaldehyde/propanal dehydrogenase: Ajs_0223.
Step 8: New starting compound: 4-Methylcatechol <=> 2-Hydroxy-5-methyl-cis,cis-muconic semialdehyde. 4-Methylcatechol + Oxygen <=> 2-Hydroxy-5-methyl-cis,cis-muconic semialdehyde (R05295, EC 1.13.11.2). Catalysed by catechol 2,3-dioxygenase: Ajs_0214, Ajs_0218.
Step 9: 2-Hydroxy-5-methyl-cis,cis-muconic semialdehyde <=> 2-Hydroxy-5-methyl-cis,cis-muconate. 2-Hydroxy-5-methyl-cis,cis-muconic semialdehyde + NAD+ + H2O <=> 2-Hydroxy-5-methyl-cis,cis-muconate + NADH + H+ (R05353, EC 1.2.1.85). Catalysed by aminomuconate-semialdehyde/2-hydroxymuconate-6-semialdehyde dehydrogenase: Ajs_0220.
Step 10: 2-Hydroxy-5-methyl-cis,cis-muconate <=> 2-Oxo-5-methyl-cis-muconate (R05389, EC 5.3.2.6). Catalysed by 4-oxalocrotonate tautomerase: Ajs_0227, Ajs_0336.
Step 11: 2-Oxo-5-methyl-cis-muconate <=> 2-Hydroxy-cis-hex-2,4-dienoate. 2-Oxo-5-methyl-cis-muconate <=> 2-Hydroxy-cis-hex-2,4-dienoate + CO2 (R05374, EC 4.1.1.77). Catalysed by 2-oxo-3-hexenedioate decarboxylase: Ajs_0225.
* Alternative to steps 9-11: 2-Hydroxy-5-methyl-cis,cis-muconic semialdehyde <=> 2-Hydroxy-cis-hex-2,4-dienoate. 2-Hydroxy-5-methyl-cis,cis-muconic semialdehyde + H2O <=> Formate + 2-Hydroxy-cis-hex-2,4-dienoate (R05865, EC 3.7.1.9). Catalysed by 2-hydroxymuconate-semialdehyde hydrolase: Ajs_0221.
Step 12: 2-Hydroxy-cis-hex-2,4-dienoate <=> 4-Hydroxy-2-oxohexanoic acid. 2-Hydroxy-cis-hex-2,4-dienoate + H2O <=> 4-Hydroxy-2-oxohexanoic acid (R05864, EC 4.2.1.132). Catalysed by 2-oxopent-4-enoate/cis-2-oxohex-4-enoate hydratase: Ajs_0222.
Step 13: 4-Hydroxy-2-oxohexanoic acid <=> Pyruvate + Propanal. Propanal + Pyruvate <=> 4-Hydroxy-2-oxohexanoic acid (R05298, EC 4.1.3.43). Catalysed by 4-hydroxy-2-oxovalerate/4-hydroxy-2-oxohexanoate aldolase: Ajs_0224.
Step 14: Propanal <=> Propanoyl-CoA. Propanal + NAD+ + CoA <=> Propanoyl-CoA + NADH + H+ (R09097, EC 1.2.1.87). Catalysed by acetaldehyde/propanal dehydrogenase: Ajs_0223.

## Tetrahydrofolate biosynthesis, GTP => THF (module M00126, complete in this genome)
Step 1: GTP <=> Formamidopyrimidine nucleoside triphosphate. GTP + H2O <=> Formamidopyrimidine nucleoside triphosphate (R00428, EC 3.5.4.16). Catalysed by GTP cyclohydrolase IA: Ajs_0879.
Step 2: Formamidopyrimidine nucleoside triphosphate <=> 2,5-Diaminopyrimidine nucleoside triphosphate. Formamidopyrimidine nucleoside triphosphate + H2O <=> 2,5-Diaminopyrimidine nucleoside triphosphate + Formate (R05046, EC 3.5.4.16). Catalysed by GTP cyclohydrolase IA: Ajs_0879.
Step 3: 2,5-Diaminopyrimidine nucleoside triphosphate <=> 2,5-Diamino-6-(5'-triphosphoryl-3',4'-trihydroxy-2'-oxopentyl)-amino-4-oxopyrimidine (R05048, EC 3.5.4.16). Catalysed by GTP cyclohydrolase IA: Ajs_0879.
Step 4: 2,5-Diamino-6-(5'-triphosphoryl-3',4'-trihydroxy-2'-oxopentyl)-amino-4-oxopyrimidine <=> 7,8-Dihydroneopterin 3'-triphosphate. 7,8-Dihydroneopterin 3'-triphosphate + H2O <=> 2,5-Diamino-6-(5'-triphosphoryl-3',4'-trihydroxy-2'-oxopentyl)-amino-4-oxopyrimidine (R04639, EC 3.5.4.16). Catalysed by GTP cyclohydrolase IA: Ajs_0879.
Step 5: 7,8-Dihydroneopterin 3'-triphosphate <=> Dihydroneopterin phosphate. 7,8-Dihydroneopterin 3'-triphosphate + H2O <=> Dihydroneopterin phosphate + Diphosphate (R04638, EC 3.6.1.67). Catalysed by dihydroneopterin triphosphate diphosphatase: Ajs_0876.
Step 6: Dihydroneopterin phosphate <=> 7,8-Dihydroneopterin. Reaction R04621. No gene is listed for this step.
* Alternative to steps 5-6: 7,8-Dihydroneopterin 3'-triphosphate <=> 7,8-Dihydroneopterin. 7,8-Dihydroneopterin 3'-triphosphate + 3 H2O <=> 7,8-Dihydroneopterin + 3 Orthophosphate (R04620, EC 3.1.3.1). Catalysed by alkaline phosphatase D: Ajs_1157, Ajs_3582.
Step 7: 7,8-Dihydroneopterin <=> 6-(Hydroxymethyl)-7,8-dihydropterin. 7,8-Dihydroneopterin <=> Glycolaldehyde + 6-(Hydroxymethyl)-7,8-dihydropterin (R03504, EC 4.1.2.25). Catalysed by 7,8-dihydroneopterin aldolase/epimerase/oxygenase: Ajs_0495.
Step 8: 6-(Hydroxymethyl)-7,8-dihydropterin <=> 6-Hydroxymethyl-7,8-dihydropterin diphosphate. ATP + 6-(Hydroxymethyl)-7,8-dihydropterin <=> AMP + 6-Hydroxymethyl-7,8-dihydropterin diphosphate (R03503, EC 2.7.6.3). Catalysed by 2-amino-4-hydroxy-6-hydroxymethyldihydropteridine diphosphokinase: Ajs_2990.
Step 9: From the product of step 7: 6-(Hydroxymethyl)-7,8-dihydropterin <=> Dihydropteroate. 6-(Hydroxymethyl)-7,8-dihydropterin + 4-Aminobenzoate <=> Dihydropteroate + H2O (R03066, EC 2.5.1.15). Catalysed by dihydropteroate synthase: Ajs_2382.
Step 10: From the product of step 8: 6-Hydroxymethyl-7,8-dihydropterin diphosphate <=> Dihydropteroate. 6-Hydroxymethyl-7,8-dihydropterin diphosphate + 4-Aminobenzoate <=> Diphosphate + Dihydropteroate (R03067, EC 2.5.1.15). Catalysed by dihydropteroate synthase: Ajs_2382.
Step 11: Dihydropteroate <=> Dihydrofolate. ATP + Dihydropteroate + L-Glutamate <=> ADP + Orthophosphate + Dihydrofolate (R02237, EC 6.3.2.12, 6.3.2.17). Catalysed by dihydrofolate synthase / folylpolyglutamate synthase: Ajs_2739.
Step 12: Dihydrofolate <=> Tetrahydrofolate. Tetrahydrofolate + NAD+ <=> Dihydrofolate + NADH + H+ (R00936, EC 1.5.1.3). Catalysed by dihydrofolate reductase: Ajs_1195. Alternatively: Tetrahydrofolate + NADP+ <=> Dihydrofolate + NADPH + H+ (R00939, EC 1.5.1.3). Catalysed by dihydrofolate reductase: Ajs_1195.

## Citrate cycle (TCA cycle, Krebs cycle) (module M00009, complete in this genome)
Step 1: Acetyl-CoA + Oxaloacetate <=> Citrate. Citrate + CoA <=> Acetyl-CoA + H2O + Oxaloacetate (R00351, EC 2.3.3.1, 2.3.3.5). Catalysed by citrate synthase: Ajs_2798; 2-methylcitrate synthase: Ajs_1635.
Step 2: Citrate <=> Isocitrate. Citrate <=> cis-Aconitate + H2O (R01325, EC 4.2.1.3). Catalysed by aconitate hydratase 2 / 2-methylisocitrate dehydratase: Ajs_2787; aconitate hydratase A / 2-methylisocitrate dehydratase: Ajs_1145. Then: Isocitrate <=> cis-Aconitate + H2O (R01900, EC 4.2.1.3). Catalysed by aconitate hydratase 2 / 2-methylisocitrate dehydratase: Ajs_2787; aconitate hydratase A / 2-methylisocitrate dehydratase: Ajs_1145. Alternatively: Citrate <=> Isocitrate (R01324, EC 4.2.1.3). Catalysed by aconitate hydratase 2 / 2-methylisocitrate dehydratase: Ajs_2787; aconitate hydratase A / 2-methylisocitrate dehydratase: Ajs_1145.
Step 3: Isocitrate <=> 2-Oxoglutarate. Isocitrate + NADP+ <=> Oxalosuccinate + NADPH + H+ (R01899, EC 1.1.1.42). Catalysed by isocitrate dehydrogenase: Ajs_2297, Ajs_2300. Then: Oxalosuccinate <=> 2-Oxoglutarate + CO2 (R00268, EC 1.1.1.42). Catalysed by isocitrate dehydrogenase: Ajs_2297, Ajs_2300. Alternatively: Isocitrate + NADP+ <=> 2-Oxoglutarate + CO2 + NADPH + H+ (R00267, EC 1.1.1.42). Catalysed by isocitrate dehydrogenase: Ajs_2297, Ajs_2300.
Step 4: 2-Oxoglutarate + Enzyme N6-(lipoyl)lysine => [Dihydrolipoyllysine-residue succinyltransferase] S-succinyldihydrolipoyllysine. 2-Oxoglutarate + Thiamin diphosphate <=> 3-Carboxy-1-hydroxypropyl-ThPP + CO2 (R00621, EC 1.2.4.2). Catalysed by 2-oxoglutarate dehydrogenase E1 component: Ajs_1822. Then: 3-Carboxy-1-hydroxypropyl-ThPP + Enzyme N6-(lipoyl)lysine <=> [Dihydrolipoyllysine-residue succinyltransferase] S-succinyldihydrolipoyllysine + Thiamin diphosphate (R03316, EC 1.2.4.2). Catalysed by 2-oxoglutarate dehydrogenase E1 component: Ajs_1822. Alternatively: 2-Oxoglutarate + Enzyme N6-(lipoyl)lysine <=> [Dihydrolipoyllysine-residue succinyltransferase] S-succinyldihydrolipoyllysine + CO2 (R01700, EC 1.2.4.2). Catalysed by 2-oxoglutarate dehydrogenase E1 component: Ajs_1822.
Step 5: [Dihydrolipoyllysine-residue succinyltransferase] S-succinyldihydrolipoyllysine => Succinyl-CoA + Enzyme N6-(dihydrolipoyl)lysine. Succinyl-CoA + Enzyme N6-(dihydrolipoyl)lysine <=> CoA + [Dihydrolipoyllysine-residue succinyltransferase] S-succinyldihydrolipoyllysine (R02570, EC 2.3.1.61). Catalysed by 2-oxoglutarate dehydrogenase E2 component (dihydrolipoamide succinyltransferase): Ajs_1823.
Step 6: Enzyme N6-(dihydrolipoyl)lysine <=> Enzyme N6-(lipoyl)lysine. Enzyme N6-(dihydrolipoyl)lysine + NAD+ <=> Enzyme N6-(lipoyl)lysine + NADH + H+ (R07618, EC 1.8.1.4). Catalysed by dihydrolipoyl dehydrogenase: Ajs_1352, Ajs_1824, Ajs_2096, Ajs_2123, Ajs_2245.
Step 7: Succinyl-CoA <=> Succinate. ATP + Succinate + CoA <=> ADP + Orthophosphate + Succinyl-CoA (R00405, EC 6.2.1.5). Catalysed by succinyl-CoA synthetase alpha subunit: Ajs_4046; succinyl-CoA synthetase beta subunit: Ajs_4047. Alternatively: Succinyl-CoA + Acetate <=> Acetyl-CoA + Succinate (R10343, EC 2.8.3.18). Catalysed by succinyl-CoA:acetate CoA-transferase: Ajs_0046.
Step 8: Succinate <=> Fumarate. Quinone + Succinate <=> Hydroquinone + Fumarate (R02164, EC 1.3.5.1). Catalysed by succinate dehydrogenase flavoprotein subunit: Ajs_2795; succinate dehydrogenase iron-sulfur subunit: Ajs_2796; succinate dehydrogenase cytochrome b subunit: Ajs_2793; succinate dehydrogenase membrane anchor subunit: Ajs_2794.
Step 9: Fumarate <=> (S)-Malate. (S)-Malate <=> Fumarate + H2O (R01082, EC 4.2.1.2). Catalysed by fumarate hydratase, class I: Ajs_1056; fumarate hydratase, class II: Ajs_1057.
Step 10: (S)-Malate <=> Oxaloacetate. (S)-Malate + NAD+ <=> Oxaloacetate + NADH + H+ (R00342, EC 1.1.1.37). Catalysed by malate dehydrogenase: Ajs_2791.

## Valine/isoleucine biosynthesis, pyruvate => valine / 2-oxobutanoate => isoleucine (module M00019, complete in this genome)
Step 1: Pyruvate <=> (S)-2-Acetolactate. (S)-2-Acetolactate + CO2 <=> 2 Pyruvate (R00226, EC 2.2.1.6). Catalysed by acetolactate synthase I/II/III large subunit: Ajs_1769, Ajs_2520, Ajs_3488; acetolactate synthase I/III small subunit: Ajs_1770.
Step 2: (S)-2-Acetolactate <=> 3-Hydroxy-3-methyl-2-oxobutanoic acid (R05071, EC 1.1.1.86). Catalysed by ketol-acid reductoisomerase: Ajs_1771.
Step 3: 3-Hydroxy-3-methyl-2-oxobutanoic acid => (R)-2,3-Dihydroxy-3-methylbutanoate. (R)-2,3-Dihydroxy-3-methylbutanoate + NADP+ <=> 3-Hydroxy-3-methyl-2-oxobutanoic acid + NADPH + H+ (R04440, EC 1.1.1.86). Catalysed by ketol-acid reductoisomerase: Ajs_1771.
* Alternative to steps 2-3: (S)-2-Acetolactate => (R)-2,3-Dihydroxy-3-methylbutanoate. (R)-2,3-Dihydroxy-3-methylbutanoate + NADP+ <=> (S)-2-Acetolactate + NADPH + H+ (R04439, EC 1.1.1.86). Catalysed by ketol-acid reductoisomerase: Ajs_1771.
Step 4: (R)-2,3-Dihydroxy-3-methylbutanoate <=> 3-Methyl-2-oxobutanoic acid. (R)-2,3-Dihydroxy-3-methylbutanoate <=> 3-Methyl-2-oxobutanoic acid + H2O (R04441, EC 4.2.1.9). Catalysed by dihydroxy-acid dehydratase: Ajs_1071, Ajs_1072.
